AGORA2 Bacillus cereus F: Nucleotide interconversion
Organism: Bacillus cereus F
68 reactions and 69 genes.

reaction | equation | compartment | EC | gene rule | PMID
2,3-Cyclic UMP 3-nucleotidohydrolase | 2,3-cyclic UMP(1-) + H2O => 3-UMP(2-) + H+ | cytosol | 3.1.4.16 | MW1_RS20420 or WP_016718261.1 or WP_016718439.1 or MW1_RS17875 | -
2,3-Cyclic CMP 3-nucleotidohydrolase | 2,3-Cyclic CMP + H2O => 3-cmp + H+ | cytosol | 3.1.4.16 | MW1_RS20420 or WP_016718261.1 or WP_016718439.1 or MW1_RS17875 | -
2,3-Cyclic AMP 3-nucleotidohydrolase | 2,3-Cyclic AMP + H2O => 3-AMP(2-) + H+ | cytosol | 3.1.4.16 | WP_016718261.1 or MW1_RS20420 or MW1_RS17875 or WP_016718439.1 | -
2,3-Cyclic GMP 3-nucleotidohydrolase | 2,3-Cyclic GMP + H2O => 3-GMP + H+ | cytosol | 3.1.4.16 | WP_016718439.1 or MW1_RS17875 or WP_016718261.1 or MW1_RS20420 | -
Adenylate Kinase | AMP + ATP <=> 2 ADP | cytosol | 2.7.4.3 | WP_001048996.1 or MW1_RS00630 | -
Adenylate Cyclase | ATP => 3,5-cyclic AMP(1-) + Diphosphate | cytosol | 4.6.1.1 | MW1_RS06340 or MW1_RS06340 | -
ADPribose Diphosphatase | ADPribose + H2O => AMP + 2 H+ + alpha-D-Ribose 5-phosphate | cytosol | 3.6.1.13 | MW1_RS20280 or WP_000216928.1 | -
3, 5-Bisphosphate Nucleotidase | H2O + adenosine 3,5-bismonophosphate(4-) => AMP + phosphate | cytosol | 3.1.3.7, 3.1.3.97 | - | -
ATPcytidine 5-Phosphotransferase | ATP + Cytidine => ADP + CMP + H+ | cytosol | 2.7.1.213, 2.7.1.48 | MW1_RS21680 or (MW1_RS14560 or MW1_RS14810 or WP_016717829.1 or WP_016717672.1 or WP_000537087.1 or WP_016717868.1) | -
cytidine kinase (GTP) | Cytidine + GTP => CMP + GDP + H+ | cytosol | 2.7.1.213, 2.7.1.48 | MW1_RS21680 or (WP_016717672.1 or WP_000537087.1 or WP_016717868.1 or MW1_RS14560 or MW1_RS14810 or WP_016717829.1) | -
Cytidylate Kinase (CMP) | ATP + CMP <=> ADP + CDP | cytosol | 2.7.4.14, 2.7.4.25 | MW1_RS07830 or WP_000361265.1 | -
Nucleoside-Diphosphate Kinase (ATP:CDP) | ATP + CDP <=> ADP + CTP | cytosol | 2.7.4.6 | MW1_RS07920 or WP_000415885.1 | -
ribonucleoside-triphosphate reductase (CTP) | CTP + Reduced thioredoxin => dCTP + H2O + Oxidized thioredoxin | cytosol | 1.17.4.2 | MW1_RS17415 or WP_016718220.1 | -
Nucleoside-Diphosphate Kinase (ATP:dCDP) | ATP + dCDP <=> ADP + dCTP | cytosol | 2.7.4.6 | MW1_RS07920 or WP_000415885.1 | -
Ribonucleoside-Diphosphate Reductase (CDP) | CDP + Reduced thioredoxin => dCDP + H2O + Oxidized thioredoxin | cytosol | 1.17.4.1 | MW1_RS28245 and MW1_RS07090 and unknown gene | -
Cytidylate Kinase (dCMP) | ATP + dCMP <=> ADP + dCDP | cytosol | 2.7.4.13, 2.7.4.14, 2.7.4.25 | WP_000361265.1 or MW1_RS07830 | -
Deoxyuridine Kinase (ATP:Deoxyuridine) | ATP + Deoxyuridine => ADP + dUMP + H+ | cytosol | 2.7.1.145, 2.7.1.21 | (MW1_RS26775 or WP_000280862.1) or WP_000380511.1 | -
Thymidylate Synthase | dUMP + 5,10-Methylenetetrahydrofolate => 7,8-Dihydrofolate + dTMP | cytosol | 2.1.1.45 | WP_000679600.1 or MW1_RS11040 | -
DTMP Kinase | ATP + dTMP => ADP + dTDP | cytosol | 2.7.4.12, 2.7.4.13, 2.7.4.9 | WP_000677230.1 or MW1_RS00115 | -
Nucleoside-Diphosphate Kinase (ATP:dTDP) | ATP + dTDP <=> ADP + dTTP | cytosol | 2.7.4.6 | MW1_RS07920 or WP_000415885.1 | -
ATP:dUMP Phosphotransferase | ATP + dUMP <=> ADP + dUDP | cytosol | 3.2.1.18 | WP_001257738.1 or MW1_RS18730 | -
Nucleoside-Diphosphate Kinase (ATP:dUDP) | ATP + dUDP <=> ADP + dUTP | cytosol | 2.7.4.6 | MW1_RS07920 or WP_000415885.1 | -
Deoxyuridine Phosphorylase | Deoxyuridine + phosphate <=> 2-Deoxy-D-ribose 1-phosphate + uracil | cytosol | 2.4.2.1, 2.4.2.2, 2.4.2.3, 2.4.2.4 | (MW1_RS24705 or MW1_RS20240 or MW1_RS07650) or (WP_001243079.1 or MW1_RS09520 or MW1_RS20235 or WP_001983022.1) or (WP_000110707.1 or WP_001078446.1) | -
Guanylate Kinase (GMP:ATP) | ATP + GMP <=> ADP + GDP | cytosol | 2.7.4.8 | (WP_001257738.1 or MW1_RS18730) or (WP_001257738.1 or MW1_RS18730) | -
GMP Reductase | GMP + 2 H+ + NADPH => IMP + NADP+ + Ammonium | cytosol | 1.7.1.7 | MW1_RS27420 | -
Adenylosuccinate Synthase | L-aspartate + GTP + IMP => N6-(1,2-Dicarboxyethyl)-AMP + GDP + 2 H+ + phosphate | cytosol | 6.3.4.4 | MW1_RS27545 | -
IMP Dehydrogenase | H2O + IMP + NAD+ => H+ + NADH + Xanthosine 5-phosphate | cytosol | 1.1.1.205 | MW1_RS00010 or WP_000264079.1 | -
5-Nucleotidase (XMP) | H2O + Xanthosine 5-phosphate => phosphate + xanthosine | cytosol | 3.1.3.5 | MW1_RS20310 | -
Purine-Nucleoside Phosphorylase (Xanthosine) | phosphate + xanthosine <=> alpha-D-Ribose 1-phosphate + Xanthine | cytosol | 2.4.2.-, 2.4.2.1 | (MW1_RS07650 or MW1_RS20240 or MW1_RS24705) or (WP_001078446.1 or WP_000110707.1) | -
Purine-Nucleoside Phosphorylase (Adenosine) | Adenosine + phosphate <=> Adenine + alpha-D-Ribose 1-phosphate | cytosol | 2.4.2.1 | (MW1_RS24705 or MW1_RS20240 or MW1_RS07650) or (WP_001078446.1 or WP_000110707.1) | -
Xanthosine hydrolase | H2O + xanthosine => D-ribose + Xanthine | cytosol | 3.2.2.8 | MW1_RS17155 or WP_016718892.1 or MW1_RS25615 or MW1_RS12960 or WP_016717748.1 or MW1_RS13955 | -
Guanosine Aminohydrolase | Guanosine + H2O + H+ <=> Ammonium + xanthosine | cytosol | 3.5.4.15 | MW1_RS07395 or WP_000803969.1 | -
Inosine hydrolase | H2O + Inosine => Hypoxanthine + D-ribose | cytosol | 3.2.2.8 | (WP_016717748.1 or MW1_RS13955 or MW1_RS25615 or MW1_RS12960 or WP_016718892.1 or MW1_RS17155) or WP_016718642.1 | -
Hypoxanthine:Oxygen Oxidoreductase | H2O + Hypoxanthine + O2 => Hydrogen peroxide + Xanthine | cytosol | 1.17.3.2 | WP_016718220.1 | -
Nucleoside-Diphosphate Kinase (ATP:GDP) | ATP + GDP <=> ADP + GTP | cytosol | 2.7.4.6 | MW1_RS07920 or WP_000415885.1 | -
Nucleoside-Diphosphate Kinase (ATP:DIDP) | ATP + dIDP <=> ADP + dITP(4-) | cytosol | 2.7.4.6 | WP_000415885.1 | -
Nucleoside-Diphosphate Kinase (ATP:UDP) | ATP + UDP <=> ADP + UTP | cytosol | 2.7.4.6 | MW1_RS07920 or WP_000415885.1 | -
CTP Synthase (NH3) | ATP + Ammonium + UTP => ADP + CTP + 2 H+ + phosphate | cytosol | 6.3.4.2 | (WP_016717482.1 or MW1_RS26820) or (WP_000412314.1 or MW1_RS23200) | -
UTPcytidine 5-phosphotransferase | Cytidine + UTP => CMP + H+ + UDP | cytosol | 2.7.1.48 | MW1_RS21680 or (WP_016717829.1 or MW1_RS14560 or MW1_RS14810 or WP_000537087.1 or WP_016717868.1 or WP_016717672.1) | -
ribonucleoside-triphosphate reductase (UTP) | Reduced thioredoxin + UTP => dUTP + H2O + Oxidized thioredoxin | cytosol | 1.17.4.2 | MW1_RS17415 or WP_016718220.1 | -
ATP:nucleoside-phosphate phosphotransferase | ATP + Nucleoside phosphate <=> ADP + Nucleoside diphosphate | cytosol | - | WP_001257738.1 or MW1_RS18730 | -
5-Nucleotidase (AMP) | AMP + H2O => Adenosine + phosphate | cytosol | 3.1.3.5 | MW1_RS20310 | -
Adenosine Kinase | Adenosine + ATP => ADP + AMP + H+ | cytosol | 2.7.1.20, 2.7.1.74 | WP_016718641.1 or MW1_RS22950 | -
5-Nucleotidase (GMP) | GMP + H2O => Guanosine + phosphate | cytosol | 3.1.3.5 | MW1_RS20310 | -
Guanosine ribohydrolase | Guanosine + H2O => Guanine + D-ribose | cytosol | 3.2.2.1 | WP_016717748.1 or MW1_RS13955 or MW1_RS25615 or MW1_RS12960 or MW1_RS17155 or WP_016718892.1 | -
guanosine-3,5-bis(diphosphate) 3-diphosphatase | H2O + Guanosine 3,5-bis(diphosphate) => GDP + Diphosphate | cytosol | 3.1.7.2 | MW1_RS13725 | -
Ribonucleoside-Diphosphate Reductase (ADP) | ADP + Reduced thioredoxin => dADP + H2O + Oxidized thioredoxin | cytosol | 1.17.4.1 | MW1_RS28245 and MW1_RS07090 and unknown gene | -
guanylate kinase (GMPdATP) | dATP + GMP <=> dADP + GDP | cytosol | 2.7.4.8 | MW1_RS18730 or WP_001257738.1 | -
Nucleoside-Diphosphate Kinase (ATP:dADP) | ATP + dADP <=> ADP + dATP | cytosol | 2.7.4.6 | MW1_RS07920 or WP_000415885.1 | -
ATP:AMP Phosphotransferase Ec:2.7.4.11 | ATP + dAMP(2-) <=> ADP + dADP | cytosol | 2.7.4.11 | WP_001048996.1 or MW1_RS00630 | -
Ribonucleoside-Diphosphate Reductase (GDP) | GDP + Reduced thioredoxin => dGDP + H2O + Oxidized thioredoxin | cytosol | 1.17.4.1 | unknown gene and MW1_RS28245 and MW1_RS07090 | -
Deoxyguanylate Kinase (dGMP:ATP) | ATP + dGMP <=> ADP + dGDP | cytosol | 2.7.4.12, 2.7.4.13, 2.7.4.8 | (WP_001257738.1 or MW1_RS18730) or (MW1_RS18730 or WP_001257738.1) | -
Nucleoside-Diphosphate Kinase (ATP:dGDP) | ATP + dGDP <=> ADP + dGTP | cytosol | 2.7.4.6 | MW1_RS07920 or WP_000415885.1 | -
Nucleoside triphosphate tripolyhydrolase | dGTP + H2O => Deoxyguanosine + triphosphate(5-) | cytosol | 3.1.5.1 | MW1_RS13730 | -
ATP:Deoxyguanosine 5-Phosphotransferase | ATP + Deoxyguanosine => ADP + dGMP + H+ | cytosol | 2.7.1.113 | ((MW1_RS00050 or WP_000148224.1 or MW1_RS00045) and (MW1_RS00050 or MW1_RS00045)) or (WP_000148224.1 or MW1_RS00050 or MW1_RS00045) | -
5-Nucleotidase (dGMP) | dGMP + H2O => Deoxyguanosine + phosphate | cytosol | 3.1.3.5, 3.1.3.89 | MW1_RS20310 | -
adenylate kinase (Inorganic triphosphate) | AMP + triphosphate(5-) <=> ADP + Diphosphate | cytosol | 2.7.4.3 | MW1_RS00630 or WP_001048996.1 | -
Ribonucleoside-Diphosphate Reductase (UDP) | Reduced thioredoxin + UDP => dUDP + H2O + Oxidized thioredoxin | cytosol | 1.17.4.1 | MW1_RS28245 and MW1_RS07090 and unknown gene | -
ribonucleoside-triphosphate reductase (ATP) | ATP + Reduced thioredoxin => dATP + H2O + Oxidized thioredoxin | cytosol | 1.17.4.2 | MW1_RS17415 or WP_016718220.1 | -
ribonucleoside-triphosphate reductase (GTP) | GTP + Reduced thioredoxin => dGTP + H2O + Oxidized thioredoxin | cytosol | 1.17.4.2 | MW1_RS17415 or WP_016718220.1 | -
Sulfate Adenylyltransferase | ATP + H+ + sulfate => 5-adenylyl sulfate(2-) + Diphosphate | cytosol | 2.7.7.4 | MW1_RS07450 | -
Adenylyl-Sulfate Kinase | 5-adenylyl sulfate(2-) + ATP => ADP + H+ + Phosphoadenosine phosphosulfate | cytosol | 2.7.1.25 | MW1_RS07455 | -
Thymidine Kinase (ATP:Thymidine) | ATP + Thymidine => ADP + dTMP + H+ | cytosol | 2.7.1.145, 2.7.1.21 | (WP_000280862.1 or MW1_RS26775) or WP_000380511.1 | -
UMP Kinase | ATP + UMP <=> ADP + UDP | cytosol | 2.7.4.14, 2.7.4.22, 2.7.4.4 | (MW1_RS00630 or WP_001048996.1) or (MW1_RS18730 or WP_001257738.1) | -
ITPcytidine 5-phosphotransferase | Cytidine + ITP(3-) => CMP + H+ + IDP(3-) | cytosol | 2.7.4.14 | WP_000361265.1 or MW1_RS07830 | -
Nucleoside-Diphosphate Kinase (ATP:IDP) | ATP + IDP(3-) <=> ADP + ITP(3-) | cytosol | 2.7.4.6 | MW1_RS07920 or WP_000415885.1 | -
Deoxyadenosine Kinase | ATP + 2-deoxyadenosine => ADP + dAMP(2-) + H+ | cytosol | 2.7.1.145, 2.7.1.74, 2.7.1.76 | (MW1_RS00045 or MW1_RS00050) and (MW1_RS00045 or MW1_RS00050 or WP_000148224.1) | -
5-Nucleotidase (dAMP) | dAMP(2-) + H2O => 2-deoxyadenosine + phosphate | cytosol | 3.1.3.5, 3.1.3.89 | MW1_RS20310 | -

Genes: MW1_RS20420, WP_016718261.1, WP_016718439.1, MW1_RS17875, WP_001048996.1, MW1_RS00630, MW1_RS06340, WP_016718641.1, MW1_RS22950, MW1_RS20280, WP_000216928.1, MW1_RS07455, MW1_RS27545, WP_016717482.1, MW1_RS26820, WP_000412314.1, MW1_RS23200, MW1_RS21680, MW1_RS14560, MW1_RS14810, WP_016717829.1, WP_016717672.1, WP_000537087.1, WP_016717868.1, WP_000361265.1, MW1_RS07830, MW1_RS00045, MW1_RS00050, WP_000148224.1, WP_001257738.1, MW1_RS18730, WP_000677230.1, MW1_RS00115, MW1_RS26775, WP_000280862.1, WP_000380511.1, MW1_RS24705, MW1_RS20240, MW1_RS07650, WP_001243079.1, MW1_RS09520, MW1_RS20235, WP_001983022.1, WP_000110707.1, WP_001078446.1, MW1_RS27420, WP_016717748.1, MW1_RS13955, MW1_RS25615, MW1_RS12960, MW1_RS17155, WP_016718892.1, MW1_RS00010, WP_000264079.1, WP_016718642.1, MW1_RS07920, WP_000415885.1, MW1_RS20310, MW1_RS13730, MW1_RS13725, MW1_RS28245, MW1_RS07090, MW1_RS17415, WP_016718220.1, MW1_RS07450, WP_000679600.1, MW1_RS11040, MW1_RS07395, WP_000803969.1